Cysteine and methionine metabolism in Gardnerella vaginalis
Subsystem of 2702.172 (emmamglass/bacterialvaginosis_interactions), a genome-scale metabolic model of Gardnerella vaginalis. It holds 15 reactions and 16 genes.
The model file names no subsystems; reactions are grouped by the subsystem or pathway that their identifiers have in BiGG, VMH, KEGG or MetaCyc, so a group may be only a fragment of its pathway.
Identifiers like gvg:HMPREF0421_21032 are KEGG genes, often of other species, which seem to stand in for this genome's matching genes.

1. Serine Acetyltransferase, EC 2.3.1.30
   Acetyl-CoA + L-Serine ⇌ O-Acetyl-L-serine + CoA  (cytosol)
   Genes: gvg:HMPREF0421_21032 or mpl:Mpal_1220

2. Cysteine Synthase, EC 2.5.1.47, 2.5.1.65
   H2S + O-Acetyl-L-serine → Acetate + L-Cysteine  (cytosol)
   Genes: gvg:HMPREF0421_21031 or pfla:Pflav_073950

3. CGT, EC 2.6.1.1, 2.6.1.3
   Mercaptopyruvate + L-Glutamate ⇌ 2-Oxoglutarate + L-Cysteine  (cytosol)
   Genes: gvh:HMPREF9231_1230

4. L-Cysteate:2-oxoglutarate aminotransferase, EC 2.6.1.1
   L-Cysteate + 2-Oxoglutarate ⇌ 3-Sulfopyruvate + L-Glutamate  (cytosol)
   Genes: gvh:HMPREF9231_1230

5. 3-Sulfino-L-Alanine:2-Oxoglutarate Aminotransferase, EC 2.6.1.1
   3-Sulfinoalanine + 2-Oxoglutarate ⇌ 3-Sulfinopyruvate + L-Glutamate  (cytosol)
   Genes: gvh:HMPREF9231_1230

6. 5'-methylthioadenosine nucleosidase, EC 3.2.2.16, 3.2.2.9
   5-Methylthioadenosine + H2O ⇌ 5-Methylthio-D-ribose + Adenine  (cytosol)
   Genes: gvg:HMPREF0421_20349 or gvg:HMPREF0421_20379

7. S-Adenosyl-L-homocysteine homocysteinylribohydrolase, EC 3.2.2.9
   H2O + S-Adenosyl-homocysteine ⇌ S-Ribosylhomocysteine + Adenine  (cytosol)
   Genes: gvg:HMPREF0421_20349 or gvg:HMPREF0421_20379

8. S-(5-deoxy-D-ribos-5-yl)-L-homocysteine homocysteine-lyase[(4S)-4,5-dihydroxypentan-2,3-dione-forming], EC 4.4.1.21
   S-Ribosylhomocysteine → N-(3-Oxododecanoyl)homoserine lactone + Homocysteine  (cytosol)
   Genes: gvg:HMPREF0421_20913

9. 5-Methyltetrahydrofolate:L-homocysteine S-methyltransferase, EC 2.1.1.13
   Homocysteine + 5-Methyltetrahydrofolate ⇌ L-Methionine + Tetrahydrofolate  (cytosol)
   Genes: daa:AKL17_2636

10. Methionine Adenosyltransferase, EC 2.5.1.6
   H2O + ATP + L-Methionine → Phosphate + PPi + S-Adenosyl-L-methionine + H+  (cytosol)
   Genes: gvh:HMPREF9231_0802

11. DNA (cytosine-5-)-methyltransferase, EC 2.1.1.37
   DNA cytosine + S-Adenosyl-L-methionine ⇌ DNA 5-methylcytosine + S-Adenosyl-homocysteine + H+  (cytosol)
   Genes: ank:AnaeK_3948

12. ADENOSYLHOMOCYSTEINASE-RXN, EC 3.3.1.1
   H2O + S-Adenosyl-homocysteine ⇌ Homocysteine + Adenosine  (cytosol)
   Genes: gvg:HMPREF0421_20382

13. 5-Methyltetrahydropteroyltriglutamate---Homocysteine S-Methyltransferase, EC 2.1.1.14
   Homocysteine + 5-Methyltetrahydropteroyltri-L-glutamate → L-Methionine + Tetrahydropteroyltri-L-glutamate  (cytosol)
   Genes: gvh:HMPREF9231_0819

14. 3-Mercaptolactate:NAD+ oxidoreductase, EC 1.1.1.27
   3-Mercaptolactate + NAD ⇌ NADH + H+ + Mercaptopyruvate  (cytosol)
   Genes: gvh:HMPREF9231_0845 or gvg:HMPREF0421_20527

15. L-Serine hydro-lyase (deaminating), EC 4.3.1.17
   L-Serine ⇌ Dehydroalanine + H2O  (cytosol)
   Genes: gvg:HMPREF0421_20456